SRR9222209.asm1 (Gibbons-Lab/2021_microbiome_course_data): Folate Metabolism
Organism: an organism or community that the file does not name
10 reactions and 12 genes.
The model file names no subsystems; reactions are grouped by the subsystem or pathway that their identifiers have in BiGG, VMH, KEGG or MetaCyc, so a group may be only a fragment of its pathway.

- Glycolaldehyde + H2O + Nicotinamide adenine dinucleotide => Glycolate + 2 H+ + Nicotinamide adenine dinucleotide - reduced in the cytosol. Glycolaldehyde dehydrogenase (EC 1.2.1.21), encoded by k141_102_31 or k141_56_28.
- 5-Formyltetrahydrofolate + ATP => ADP + 5,10-Methenyltetrahydrofolate + Phosphate in the cytosol. 5 formethyltetrahydrofolate cyclo ligase (EC 6.3.3.2), encoded by k141_94_20.
- H2O + 5,10-Methenyltetrahydrofolate <=> 10-Formyltetrahydrofolate + H+ in the cytosol. Methenyltetrahydrofolate cyclohydrolase (EC 1.5.1.15, 3.5.4.9), encoded by k141_44_40 or k141_95_5.
- 10-Formyltetrahydrofolate + H2O => Formate + H+ + 5,6,7,8-Tetrahydrofolate in the cytosol. Formyltetrahydrofolate deformylase (EC 3.5.1.10), encoded by k141_92_82.
- ATP + Formate + 5,6,7,8-Tetrahydrofolate => 10-Formyltetrahydrofolate + ADP + Phosphate in the cytosol. Formate-tetrahydrofolate ligase (EC 6.3.4.3), encoded by k141_44_40 or k141_95_5.
- Glycine + Nicotinamide adenine dinucleotide + 5,6,7,8-Tetrahydrofolate => CO2 + 5,10-Methylenetetrahydrofolate + Nicotinamide adenine dinucleotide - reduced + Ammonium in the cytosol. Glycine Cleavage System (EC 1.4.4.2, 1.8.1.4, 2.1.2.10), encoded by k141_119_4 or k141_120_8.
- 5,10-Methylenetetrahydrofolate + Nicotinamide adenine dinucleotide phosphate <=> 5,10-Methenyltetrahydrofolate + Nicotinamide adenine dinucleotide phosphate - reduced in the cytosol. Methylenetetrahydrofolate dehydrogenase (NADP) (EC 1.5.1.5), encoded by k141_44_40 or k141_95_5.
- H2O + 5,10-Methenyltetrahydrofolate => 5-Formyltetrahydrofolate + H+ in the cytosol. Tetrahydrofolate aminomethyltransferase (EC 2.1.2.10), encoded by k141_127_22.
- 5,10-Methylenetetrahydrofolate + Nicotinamide adenine dinucleotide => 5,10-Methenyltetrahydrofolate + Nicotinamide adenine dinucleotide - reduced in the cytosol. Methylenetetrahydrofolate dehydrogenase  NAD (EC 1.5.1.15), encoded by k141_44_40 or k141_87_95.
- 2 H+ + 5,10-Methylenetetrahydrofolate + Nicotinamide adenine dinucleotide phosphate - reduced => 5-Methyltetrahydrofolate + Nicotinamide adenine dinucleotide phosphate in the cytosol. 5 10 methylenetetrahydrofolatereductase  NADPH (EC 1.5.1.20), encoded by k141_131_224 or k141_131_226.